AGORA2 Alistipes timonensis JC136: Pyruvate metabolism
Organism: Alistipes timonensis JC136
15 reactions and 13 genes.

reaction | equation | compartment | EC | gene rule | PMID
aldehyde dehydrogenase (aminoacetaldehyde, nad[c]) | Aminoacetaldehyde + H2O + NAD+ <-> Glycine + 2 H+ + NADH | cytosol | 1.2.1.3 | BLU78_RS06425 | -
alcohol dehydrogenase (glycerol) | D-Glyceraldehyde + H+ + NADH <-> Glycerol + NAD+ | cytosol | 1.1.1.1 | BLU78_RS11215 | -
alcohol dehydrogenase (butanol) | butanol + NAD+ <-> Butanal + H+ + NADH | cytosol | 1.1.1.- | unknown gene and BLU78_RS03885 | -
Malic Enzyme (NADP) | L-malate + NADP+ -> CO2 + NADPH + Pyruvate | cytosol | 1.1.1.40 | BLU78_RS03280 | -
D-Lactate Dehydrogenase | D-lactate + NAD+ <-> H+ + NADH + Pyruvate | cytosol | 1.1.1.28 | BLU78_RS01190 | -
pyruvate formate lyase | CoA + Pyruvate -> Acetyl-CoA + Formate | cytosol | 2.3.1.54 | pflB or pflA | -
Pyruvate-flavodoxin oxidoreductase (EC 1.2.7.-) | Acetyl-CoA + CO2 + Reduced ferredoxin <-> CoA + Oxidized ferredoxin + H+ + Pyruvate | cytosol | 1.2.7.1 | nifJ | -
pyruvate oxidase | H2O + Pyruvate + Ubiquinone-8 -> Acetate + CO2 + Ubiquinol-8 | cytosol | 1.2.2.2 | BLU78_RS02410 | -
acetate kinase | Acetate + ATP <-> Acetyl phosphate + ADP | cytosol | 2.7.2.1 | BLU78_RS12115 | -
phosphotransacetylase | Acetyl-CoA + phosphate <-> Acetyl phosphate + CoA | cytosol | 2.3.1.8 | - | -
Methylglyoxal Synthase | Dihydroxyacetone phosphate -> methylglyoxal + phosphate | cytosol | 4.2.3.3 | BLU78_RS00685 | -
Lactoylglutathione Lyase | Reduced glutathione + methylglyoxal -> (R)-S-lactoylglutathionate(1-) | cytosol | 4.4.1.5 | BLU78_RS09450 | -
Hydroxyacylglutathione Hydrolase | H2O + (R)-S-lactoylglutathionate(1-) -> Reduced glutathione + H+ + D-lactate | cytosol | 3.1.2.6 | BLU78_RS06615 | -
D-Lactate dehydrogenase irreversible | 2 Ferricytochrome c + D-lactate -> 2 Ferrocytochrome C + 2 H+ + Pyruvate | cytosol | 1.1.2.4, 1.1.2.5 | BLU78_RS01190 | -
D-lactate dehydrogenase | D-lactate + Ubiquinone-8 -> Pyruvate + Ubiquinol-8 | cytosol | 1.1.2.4 | BLU78_RS01190 | -

Genes: BLU78_RS06425, BLU78_RS12115, BLU78_RS11215, BLU78_RS03885, BLU78_RS01190, BLU78_RS06615, BLU78_RS09450, BLU78_RS03280, BLU78_RS00685, pflB, pflA, nifJ, BLU78_RS02410